AGORA 1.03 Prevotella bryantii C21a: genome-scale metabolic model of Prevotella bryantii C21a
AGORA reconstructs the metabolism of human gut microbes semi-automatically (Magnusdottir et al. 2017, PMID 27893703).

The model has 1117 reactions, 1030 metabolites and 621 genes. Metabolites by compartment: cytosol 920, extracellular space 110.

Subsystems (reactions, genes):
- Exchange/demand reaction: 121, 104
- Fatty acid synthesis: 118, 18
- Transport, extracellular: 115, 34
- Glycerophospholipid metabolism: 112, 14
- Nucleotide interconversion: 59, 36
- Lipopolysaccharide biosynthesis: 30, 11
- Cell wall biosynthesis: 29, 19
- Folate metabolism: 25, 18
- Arginine and proline metabolism: 24, 18
- Valine, leucine, and isoleucine metabolism: 24, 10
- Glycolysis/gluconeogenesis: 22, 26
- NAD metabolism: 19, 16
- Peptide metabolism: 18, 4
- Methionine and cysteine metabolism: 17, 15
- Vitamin B12 metabolism: 17, 14
- Pentose and glucuronate interconversions: 16, 23
- Citric acid cycle: 16, 14
- Pentose phosphate pathway: 15, 20
- Ubiquinone and other terpenoid-quinone biosynthesis: 14, 7
- Pyrimidine synthesis: 14, 19
- Histidine metabolism: 14, 12
- Fructose and mannose metabolism: 13, 18
- Aminosugar metabolism: 12, 14
- Pyruvate metabolism: 12, 11
- Starch and sucrose metabolism: 12, 13
- Vitamin B2 metabolism: 12, 14
- Pyrimidine catabolism: 12, 11
- CoA synthesis: 11, 9
- Purine synthesis: 11, 11
- Glycine, serine, alanine, and threonine metabolism: 11, 13
- Terpenoid backbone biosynthesis: 11, 10
- Phenylalanine metabolism: 11, 12
- Purine catabolism: 10, 12
- Vitamin B6 metabolism: 9, 7
- Alanine and aspartate metabolism: 9, 12
- Propanoate metabolism: 8, 12
- Tryptophan metabolism: 8, 8
- Plant polysaccharide degradation: 8, 5
- Lysine metabolism: 7, 6
- Urea cycle: 7, 5
- Thiamine metabolism: 7, 13
- Galactose metabolism: 7, 20
- Heme synthesis: 7, 6
- Fatty acid oxidation: 6, 6
- Reactions with no subsystem: 5, 20
- Glutamate metabolism: 5, 10
- Nucleotide salvage pathway: 4, 3
- Biotin metabolism: 4, 3
- Aminobenzoate degradation: 3, 3
- Glyoxylate and dicarboxylate metabolism: 3, 4
- Sulfur metabolism: 3, 4
- Tyrosine metabolism: 3, 7
- Unassigned: 3, 3
- beta-Alanine metabolism: 2, 2
- Glutathione metabolism: 2, 6
- Cholesterol metabolism: 2, 2
- Nucleotide sugar metabolism: 2, 10
- tRNA Charging: 2, 2
- Miscellaneous: 2, 1
- Squalene and cholesterol synthesis: 2, 3
- Others: 2, 2
- Ascorbate and aldarate metabolism: 1, 6
- Tetrahydrobiopterin metabolism: 1, 2
- Inositol phosphate metabolism: 1, 1
- O-Glycan degradation: 1, 4
- Nitrogen metabolism: 1, 1
- Oxidative phosphorylation: 1, 0
- Carbon fixation in photosynthetic organisms: 1, 1
- ROS detoxification: 1, 2

Biomass reaction biomass257: 0.0030965 10-Formyltetrahydrofolate + 0.0030965 2-Demethylmenaquinone 8 + 0.0030965 5-Methyltetrahydrofolate + 0.0030965 acyl carrier protein + 0.025011 Peptidoglycan polymer (n subunits) + 0.0030965 Adenosylcobalamin + 0.42793 L-alanine + 0.0030965 S-Adenosyl-L-methionine + 0.2467 L-argininium(1+) + 0.20083 L-asparagine + 0.20083 L-aspartate(1-) + 40.1102 ATP + 0.0030965 calcium(2+) + 0.0030965 Chloride + 0.010648 cardiolipin (tetraoctadecanoyl, n-C18:0) + 0.010648 cardiolipin (14-methyl-hexadecanoyl, anteiso-C17) + 0.010648 cardiolipin (15-methyl-hexadecanoyl, iso-C17) + 0.0030965 Coenzyme A + 0.0030965 Co2+ + 0.025011 core oligosaccharide lipid A + 0.084104 CTP + 0.0030965 Cu2+ + 0.076146 L-cysteine + 0.019681 dATP + 0.012364 dCTP + 0.012364 dGTP + DNA replication + 0.019681 dTTP + 0.0030965 Flavin adenine dinucleotide oxidized + 0.0030965 Fe2+ + 0.0030965 Fe3+ + 0.21909 L-glutamine + 0.21909 L-glutamate(1-) + 0.50987 Glycine + 0.0030965 Reduced glutathione + 0.13541 GTP + 35.5403 Water + 0.079264 L-histidine + 0.2418 L-isoleucine + 0.0030965 potassium + 0.37539 L-leucine + 0.28544 L-lysinium(1+) + 0.1278 L-methionine + 0.0030965 magnesium + 0.0030965 Mn2+ + 0.0030965 Menaquinone 8 + 0.0030965 Nicotinamide adenine dinucleotide + 0.0030965 Nicotinamide adenine dinucleotide phosphate + 0.010648 phosphatidylethanolamine (dioctadecanoyl, n-C18:0) + 0.010648 Phosphatidylethanolamine (14-methyl-hexadecanoyl, anteiso-C17) + 0.010648 Phosphatidylethanolamine (15-methyl-hexadecanoyl, iso-C17) + 0.010648 Phosphatidylglycerol (dioctadecanoyl, n-C18:0) + 0.010648 Phosphatidylglycerol (14-methyl-hexadecanoyl, anteiso-C17) + 0.010648 Phosphatidylglycerol (15-methyl-hexadecanoyl, iso-C17) + 0.15452 L-phenylalanine + 0.0030965 Protoheme + 0.18435 L-proline + Protein biosynthesis + 0.0030965 Putrescine + 0.0030965 Pyridoxal 5-phosphate + 0.0030965 Ubiquinone-8 + 0.0030965 Riboflavin + RNA transcription + 0.17946 L-serine + 0.0030965 Siroheme + 0.0030965 sulfate + 0.0030965 Spermidine + 0.0030965 5,6,7,8-Tetrahydrofolate + 0.0030965 Thiamine diphosphate + 0.21107 L-threonine + 0.047202 L-tryptophan + 0.12068 L-tyrosine + 0.025011 Undecaprenyl diphosphate + 0.090832 UTP + 0.35223 L-valine + 0.0030965 Zinc => 0.025011 Peptidoglycan polymer (n-1 subunits) + 40 ADP + 0.0030965 apoprotein + Produced biomass + 0.0030965 Cobinamide + 0.0030965 5,6-Dimethylbenzimidazole + 40 proton + 39.9969 hydrogenphosphate + 0.48461 Diphosphate